6D03 (sirno/niche_expansion_data): Pentose phosphate pathway
Organism: an organism or community that the file does not name
12 reactions and 15 genes.
The model file names no subsystems; reactions are grouped by the subsystem or pathway that their identifiers have in BiGG, VMH, KEGG or MetaCyc, so a group may be only a fragment of its pathway.

1. 2-dehydro-3-deoxy-phosphogluconate aldolase (EDA), EC 4.1.2.55
   2-Dehydro-3-deoxy-D-gluconate 6-phosphate => Glyceraldehyde 3-phosphate + Pyruvate  (cytosol)
   Genes: SEED_fig_666_1451_peg_671

2. Transaldolase (TALA), EC 2.2.1.2
   Glyceraldehyde 3-phosphate + Sedoheptulose 7-phosphate <=> D-Erythrose 4-phosphate + D-Fructose 6-phosphate  (cytosol)
   Genes: SEED_fig_666_1451_peg_3763

3. Sedoheptulose 1,7-bisphosphate D-glyceraldehyde-3-phosphate-lyase (FBA3), EC 4.1.2.13
   Sedoheptulose 1,7-bisphosphate <=> Dihydroxyacetone phosphate + D-Erythrose 4-phosphate  (cytosol)
   Genes: SEED_fig_666_1451_peg_1756 or SEED_fig_666_1451_peg_2330 or SEED_fig_666_1451_peg_3706

4. Transketolase (TKT2), EC 2.2.1.1
   D-Erythrose 4-phosphate + D-Xylulose 5-phosphate <=> D-Fructose 6-phosphate + Glyceraldehyde 3-phosphate  (cytosol)
   Genes: SEED_fig_666_1451_peg_3762

5. Transketolase (TKT1), EC 2.2.1.1
   Alpha-D-Ribose 5-phosphate + D-Xylulose 5-phosphate <=> Glyceraldehyde 3-phosphate + Sedoheptulose 7-phosphate  (cytosol)
   Genes: SEED_fig_666_1451_peg_3762

6. Phosphofructokinase (s7p) (PFK_3), EC 2.7.1.11
   ATP + Sedoheptulose 7-phosphate => ADP + H+ + Sedoheptulose 1,7-bisphosphate  (cytosol)
   Genes: SEED_fig_666_1451_peg_5484

7. Beta-D-Glucose-6-phosphate NADP+ 1-oxoreductase (G6PBDH), EC 1.1.1.49
   NADP+ + Beta D glucose 6 phosphate => 6-phospho-D-glucono-1,5-lactone + H+ + NADPH  (cytosol)
   Genes: SEED_fig_666_1451_peg_967

8. Glucose 6-phosphate dehydrogenase (G6PDH2r), EC 1.1.1.49
   D-Glucose 6-phosphate + NADP+ <=> 6-phospho-D-glucono-1,5-lactone + H+ + NADPH  (cytosol)
   Genes: SEED_fig_666_1451_peg_967

9. 6-phosphogluconolactonase (PGL), EC 3.1.1.31
   6-phospho-D-glucono-1,5-lactone + H2O => 6-Phospho-D-gluconate + H+  (cytosol)
   Genes: SEED_fig_666_1451_peg_2694 or SEED_fig_666_1451_peg_3134 or SEED_fig_666_1451_peg_966

10. Phosphogluconate dehydrogenase (GND), EC 1.1.1.44
   6-Phospho-D-gluconate + NADP+ => CO2 + NADPH + D-Ribulose 5-phosphate  (cytosol)
   Genes: SEED_fig_666_1451_peg_3720 or SEED_fig_666_1451_peg_965

11. Ribulose 5-phosphate 3-epimerase (RPE), EC 5.1.3.1
   D-Ribulose 5-phosphate <=> D-Xylulose 5-phosphate  (cytosol)
   Genes: SEED_fig_666_1451_peg_3488

12. Ribose-5-phosphate isomerase (RPI), EC 5.3.1.6
   Alpha-D-Ribose 5-phosphate <=> D-Ribulose 5-phosphate  (cytosol)
   Genes: SEED_fig_666_1451_peg_1749

Genes: SEED_fig_666_1451_peg_671, SEED_fig_666_1451_peg_1756, SEED_fig_666_1451_peg_2330, SEED_fig_666_1451_peg_3706, SEED_fig_666_1451_peg_967, SEED_fig_666_1451_peg_3720, SEED_fig_666_1451_peg_965, SEED_fig_666_1451_peg_5484, SEED_fig_666_1451_peg_2694, SEED_fig_666_1451_peg_3134, SEED_fig_666_1451_peg_966, SEED_fig_666_1451_peg_3488, SEED_fig_666_1451_peg_1749, SEED_fig_666_1451_peg_3763, SEED_fig_666_1451_peg_3762